One subsystem of iCW773_gpr (tibbdc/ecCGL1), a genome-scale metabolic model of Corynebacterium glutamicum ATCC 13032: 8 reactions and 7 genes.
The model file names no subsystems; reactions are grouped by the subsystem or pathway that their identifiers have in BiGG, VMH, KEGG or MetaCyc, so a group may be only a fragment of its pathway.

1. alanine racemase, EC 5.1.1.1
   L-Alanine ⇌ D-Alanine  (cytosol)
   Genes: alr

2. D-Amino acid dehydrogenase, EC 1.4.99.1
   D-Alanine + FAD + H2O → FADH2 + Ammonium + Pyruvate  (cytosol)
   Genes: cg3340

3. L-alanine transaminase, EC 2.6.1.2
   L-Glutamate + Pyruvate ⇌ 2-Oxoglutarate + L-Alanine  (cytosol)
   Genes: cg3149

4. aspartate transaminase, EC 2.6.1.1
   2-Oxoglutarate + L-Aspartate ⇌ L-Glutamate + Oxaloacetate  (cytosol)
   Genes: cg0294

5. L-asparaginase, EC 3.5.1.1
   L-Asparagine + H2O → L-Aspartate + Ammonium  (cytosol)
   Genes: cg2352

6. asparagine synthase (glutamine-hydrolysing), EC 6.3.5.4
   L-Aspartate + ATP + L-Glutamine + H2O → AMP + L-Asparagine + L-Glutamate + H+ + Diphosphate  (cytosol)
   Genes: cg2410

7. asparagine synthetase, EC 6.3.1.1
   L-Aspartate + ATP + Ammonium → AMP + L-Asparagine + H+ + Diphosphate  (cytosol)
   Genes: cg2410

8. L-aspartase, EC 4.3.1.1
   L-Aspartate → Fumarate + Ammonium  (cytosol)
   Genes: aspA

Genes: alr, cg3149, cg2352, cg2410, aspA, cg0294, cg3340

Subsystem: Alanine and Aspartate Metabolism